AGORA2 Prevotella bivia JCVIHMP010: Fructose and mannose metabolism
Organism: Prevotella bivia JCVIHMP010
8 reactions and 7 genes.
Reactions are grouped by the subsystem they have in other AGORA2 strains.

reaction | equation | compartment | EC | gene rule | PMID
D-Fructose 1-Phosphate D-Glyceraldehyde-3-Phosphate-Lyase | D-Fructose 1-phosphate <=> Dihydroxyacetone phosphate + D-Glyceraldehyde | cytoplasm | 4.1.2.13 | HMPREF0648_RS00545 | -
Hexokinase (D-Mannose:ATP) | ATP + D-Mannose => ADP + H+ + D-Mannose 6-phosphate | cytoplasm | 2.7.1.1, 2.7.1.7 | - | -
Mannose-6-Phosphate Isomerase | D-Mannose 6-phosphate <=> D-Fructose 6-phosphate | cytoplasm | 5.3.1.8 | HMPREF0648_RS09335 | -
Phosphomannomutase | D-Mannose 1-phosphate <=> D-Mannose 6-phosphate | cytoplasm | 5.4.2.8 | HMPREF0648_RS06935 | -
Hexokinase (D-Fructose:ATP) | ATP + D-Fructose => ADP + D-Fructose 6-phosphate + H+ | cytoplasm | 2.7.1.1, 2.7.1.4 | - | -
Mannose-1-Phosphate Guanylyltransferase (GDP) | GDP + H+ + D-Mannose 1-phosphate => GDP-alpha-D-mannose(2-) + phosphate | cytoplasm | 2.7.7.22 | HMPREF0648_RS06805 or HMPREF0648_RS07690 | -
GDP-D-Mannose Dehydratase | GDP-alpha-D-mannose(2-) => GDP-4-dehydro-6-deoxy-alpha-D-mannose(2-) + H2O | cytoplasm | 4.2.1.47 | HMPREF0648_RS02885 | -
GDP-L-Fucose Synthase | GDP-4-dehydro-6-deoxy-alpha-D-mannose(2-) + H+ + NADPH => GDP-L-fucose(2-) + NADP+ | cytoplasm | 1.1.1.271 | HMPREF0648_RS02890 | -

Genes: HMPREF0648_RS00545, HMPREF0648_RS02890, HMPREF0648_RS02885, HMPREF0648_RS06805, HMPREF0648_RS07690, HMPREF0648_RS09335, HMPREF0648_RS06935